AGORA2 Acinetobacter baumannii AB 1536 8: Biotin metabolism
Organism: Acinetobacter baumannii AB 1536 8
15 reactions and 7 genes.

reaction | equation | compartment | EC | gene rule | PMID
AOXSr: 8-amino-7-oxononanoate synthase | L-alanine + H+ + Pimeloyl-CoA ⇌ 8-Amino-7-oxononanoate + CO2 + CoA | cytosol | 2.3.1.47 | - | -
AMAOTr: adenosylmethionine-8-amino-7-oxononanoate transaminase | 8-Amino-7-oxononanoate + S-Adenosyl-L-methionine ⇌ S-Adenosyl-4-methylthio-2-oxobutanoate + 7,8-Diaminononanoate | cytosol | 2.6.1.62 | 1221244.3.1806.peg | -
DBTS: dethiobiotin synthase | ATP + CO2 + 7,8-Diaminononanoate → ADP + Dethiobiotin + 3 H+ + phosphate | cytosol | 6.3.3.3 | 1221244.3.2618.peg | -
BTS4: Biotin synthase | S-Adenosyl-L-methionine + Dethiobiotin + Sulfur → Biotin + 5-Deoxyadenosine + H+ + L-methionine | cytosol | 2.8.1.6 | 1221244.3.1906.peg | -
BTNCLi: biotin-carboxyl-carrier-protein:carbon-dioxide ligase (ADP-forming) | Holocarboxylase (biotin covalent bound to Lys residue of apoC) + ATP + Bicarbonate → ADP + Carboxybiotin-carboxyl-carrier protein + H+ + phosphate | cytosol | - | unknown genes and (B740_RS0107510 or B740_RS0103255) and (B740_RS0103260 or B740_RS0107510) | -
MALCOAMT: Malonyl-CoA methyltransferase BioC | S-Adenosyl-L-methionine + Malonyl-CoA → S-Adenosyl-L-homocysteine + Malonyl-CoA methyl ester | cytosol | 2.1.1.197 | - | -
MALCOACD: Malonyl-CoA condensation catalyzed by FabH | H+ + Malonyl-[acyl-carrier protein] + Malonyl-CoA methyl ester → 3-ketoglutaryl-ACP methyl ester + CO2 + CoA | cytosol | - | - | -
3OAACPR1: 3-ketoacyl-ACP-reductase (FabG) | 3-ketoglutaryl-ACP methyl ester + H+ + NADPH → 3-hydroxyglutaryl-ACP methyl ester + NADP+ | cytosol | - | - | -
3HACPR1: 3-hydroxyacyl-ACP-dehydratase (FabZ) | 3-hydroxyglutaryl-ACP methyl ester → Enoylglutaryl-ACP methyl ester + H2O | cytosol | - | - | -
EACPR1: Enoyl-ACP-reductase (FabI) | Enoylglutaryl-ACP methyl ester + H+ + NADPH → Glutaryl-ACP methyl ester + NADP+ | cytosol | - | - | -
GACPCD: Glutaryl-ACP condensation catalyzed by FabB or FabF | Glutaryl-ACP methyl ester + H+ + Malonyl-[acyl-carrier protein] → 3-ketopimeloyl-ACP methyl ester + acyl carrier protein + CO2 | cytosol | - | - | -
3OAACPR2: 3-ketoacyl-ACP-reductase (FabG) | 3-ketopimeloyl-ACP methyl ester + H+ + NADPH → 3-hydroxypimeloyl-ACP methyl ester + NADP+ | cytosol | - | - | -
3HACPR2: 3-hydroxyacyl-ACP-dehydratase (FabZ) | 3-hydroxypimeloyl-ACP methyl ester → Enoylpimeloyl-ACP methyl ester + H2O | cytosol | - | - | -
EACPR2: Enoyl-ACP-reductase (FabI) | Enoylpimeloyl-ACP methyl ester + H+ + NADPH → NADP+ + Pimeloyl-ACP methyl ester | cytosol | - | - | -
PMACPME: Cleavage of ester from pimeloyl-ACP methyl ester (BioH) | H2O + Pimeloyl-ACP methyl ester → H+ + methanol + Pimeloyl-ACP | cytosol | 3.1.1.85 | 1221244.3.1805_6.peg | -

Genes: 1221244.3.1806.peg, B740_RS0107510, B740_RS0103255, B740_RS0103260, 1221244.3.1906.peg, 1221244.3.2618.peg, 1221244.3.1805_6.peg